One subsystem of iSBO_1134 (pascalaldo/bigg_models_data), a genome-scale metabolic model of an organism or community that the file does not name: 18 reactions and 18 genes.

- ATP + L-Aspartate ⇌ 4-Phospho-L-aspartate + ADP in the cytosol. aspartate kinase (EC 2.7.2.4), encoded by SBO_0001 or SBO_3960 or SBO_4052.
- Phosphate + L-Aspartate 4-semialdehyde + NADP+ ⇌ H+ + NADPH + 4-Phospho-L-aspartate in the cytosol. aspartate-semialdehyde dehydrogenase (EC 1.2.1.11), encoded by SBO_3431.
- L-Allo-threonine + NADP+ ⇌ L-2-Amino-3-oxobutanoate + H+ + NADPH in the cytosol. L-allo-threonine dehydrogenase (EC 1.1.1.381), encoded by SBO_1613.
- L-2-Amino-3-oxobutanoate + H+ → CO2 + Aminoacetone in the cytosol. L-2-amino-3-oxobutanoate decarboxylation (spontaneous) (EC 1.1.1.381), spontaneous (no gene).
- H+ + NADH + Aminoacetone ⇌ NAD+ + 1-Aminopropan-2-ol in the cytosol. aminopropanol dehydrogenase reversible (EC 1.1.1.75, 2.3.1.37), encoded by SBO_3965.
- L-Homoserine + NADP+ ⇌ H+ + L-Aspartate 4-semialdehyde + NADPH in the cytosol. homoserine dehydrogenase (NADPH) (EC 1.1.1.3), encoded by SBO_3960 or SBO_0001.
- L-Aspartate 4-semialdehyde + Pyruvate → 2 H2O + H+ + 2,3-Dihydrodipicolinate in the cytosol. dihydrodipicolinate synthase, encoded by SBO_2495.
- 2,3-Dihydrodipicolinate + H+ + NADPH → NADP+ + 2,3,4,5-Tetrahydrodipicolinate in the cytosol. dihydrodipicolinate reductase (NADPH) (EC 1.3.1.26), encoded by SBO_0030.
- H2O + Succinyl-CoA + 2,3,4,5-Tetrahydrodipicolinate → CoA + N-Succinyl-2-L-amino-6-oxoheptanedioate in the cytosol. tetrahydrodipicolinate succinylase (EC 2.3.1.117), encoded by SBO_0154.
- N-Succinyl-LL-2,6-diaminoheptanedioate + 2-Oxoglutarate ⇌ N-Succinyl-2-L-amino-6-oxoheptanedioate + L-Glutamate in the cytosol. succinyldiaminopimelate transaminase (EC 2.6.1.17), encoded by SBO_3341.
- ATP + L-Homoserine → O-Phospho-L-homoserine + H+ + ADP in the cytosol. homoserine kinase (EC 2.7.1.39), encoded by SBO_0002.
- H2O + O-Phospho-L-homoserine → Phosphate + L-Threonine in the cytosol. threonine synthase (EC 4.2.3.1), encoded by SBO_0003.
- L-Threonine → Acetaldehyde + Glycine in the cytosol. Threonine aldolase, encoded by SBO_2579 or SBO_0803.
- L-Threonine O-3-phosphate + H2O → L-Threonine + Phosphate in the periplasm. phospho-L-threonine phosphatase (periplasmic) (EC 3.1.3), encoded by SBO_4084.
- N-Succinyl-LL-2,6-diaminoheptanedioate + H2O → LL-2,6-Diaminoheptanedioate + Succinate in the cytosol. succinyl-diaminopimelate desuccinylase (EC 3.5.1.18), encoded by SBO_2488.
- LL-2,6-Diaminoheptanedioate ⇌ meso-2,6-Diaminoheptanedioate in the cytosol. diaminopimelate epimerase (EC 5.1.1.7), encoded by SBO_3820.
- H+ + meso-2,6-Diaminoheptanedioate → CO2 + L-Lysine in the cytosol. diaminopimelate decarboxylase (EC 4.1.1.20), encoded by SBO_2730.
- L-Allo-threonine → Acetaldehyde + Glycine in the cytosol. L-allo-Threonine Aldolase, encoded by SBO_2579 or SBO_0803.

Genes: SBO_3965, SBO_3431, SBO_0001, SBO_3960, SBO_4052, SBO_1613, SBO_2730, SBO_3820, SBO_0030, SBO_2495, SBO_0002, SBO_4084, SBO_2488, SBO_3341, SBO_0154, SBO_2579, SBO_0803, SBO_0003

Subsystem: Threonine and Lysine Metabolism